Fatty acid biosynthesis in Thermomicrobium roseum (strain ATCC 27502 / DSM 5159 / P-2)
Subsystem of Path2Models BMID000000140558, a genome-scale metabolic model of Thermomicrobium roseum (strain ATCC 27502 / DSM 5159 / P-2). It holds 29 reactions and 20 genes.
The model assigns no subsystems; reactions are grouped by the KEGG pathway of their KEGG reaction, so a group may be only a fragment of its pathway. Arrows are two-way because the pipeline did not curate directions.

reaction | equation | compartment | EC | gene rule | PMID
R07764 | H2O + (2E)-Octadecenoyl-[acp] <-> 3-Hydroxyoctadecanoyl-[acp] | intracellular | 4.2.1.134 | trd_0661 | -
R07763 | H(+) + 3-Oxostearoyl-[acp] + NADPH <-> 3-Hydroxyoctadecanoyl-[acp] + NADP(+) | intracellular | 1.1.1.100 | trd_0298 or trd_0910 or trd_1621 or trd_A0087 or trd_A0932 | -
(3R)-3-Hydroxypalmitoyl-[acyl-carrier-protein]:NADP+ oxidoreductase | H(+) + 3-oxopalmitoyl-[acyl-carrier protein] + NADPH <-> (3R)-3-Hydroxypalmitoyl-[acyl-carrier protein] + NADP(+) | intracellular | 1.1.1.100, 2.3.1.85, 2.3.1.86 | trd_0298 or trd_0910 or trd_1621 or trd_A0087 or trd_A0932 | -
(3R)-3-Hydroxypalmitoyl-[acyl-carrier-protein] hydro-lyase | H2O + trans-Hexadec-2-enoyl-[acp] <-> (3R)-3-Hydroxypalmitoyl-[acyl-carrier protein] | intracellular | 2.3.1.85, 2.3.1.86, 4.2.1.59, 4.2.1.61 | trd_0661 | -
(3R)-3-Hydroxytetradecanoyl-[acyl-carrier-protein]:NADP+ oxidoreductase | H(+) + 3-Oxotetradecanoyl-[acp] + NADPH <-> (3R)-3-Hydroxytetradecanoyl-[acyl-carrier protein] + NADP(+) | intracellular | 1.1.1.100, 2.3.1.85, 2.3.1.86 | trd_0298 or trd_0910 or trd_1621 or trd_A0087 or trd_A0932 | -
(3R)-3-Hydroxypalmitoyl-[acyl-carrier-protein] hydro-lyase | H2O + trans-Tetradec-2-enoyl-[acp] <-> (3R)-3-Hydroxytetradecanoyl-[acyl-carrier protein] | intracellular | 2.3.1.85, 2.3.1.86, 4.2.1.59, 4.2.1.61 | trd_0661 | -
(3R)-3-Hydroxydodecanoyl-[acyl-carrier-protein]:NADP+ oxidoreductase | H(+) + 3-Oxododecanoyl-[acp] + NADPH <-> (R)-3-Hydroxydodecanoyl-[acp] + NADP(+) | intracellular | 1.1.1.100, 2.3.1.85, 2.3.1.86 | trd_0298 or trd_0910 or trd_1621 or trd_A0087 or trd_A0932 | -
(3R)-3-Hydroxybutanoyl-[acyl-carrier-protein] hydro-lyase | H2O + trans-Dodec-2-enoyl-[acp] <-> (R)-3-Hydroxydodecanoyl-[acp] | intracellular | 2.3.1.85, 2.3.1.86, 4.2.1.58, 4.2.1.59, 4.2.1.60, 4.2.1.61 | trd_0661 | -
(3R)-3-Hydroxydecanoyl-[acyl-carrier-protein]:NADP+ oxidoreductase | H(+) + 3-Oxodecanoyl-[acp] + NADPH <-> (3R)-3-Hydroxydecanoyl-[acyl-carrier protein] + NADP(+) | intracellular | 1.1.1.100, 2.3.1.85, 2.3.1.86 | trd_0298 or trd_0910 or trd_1621 or trd_A0087 or trd_A0932 | -
(3R)-3-Hydroxybutanoyl-[acyl-carrier-protein] hydro-lyase | H2O + trans-Dec-2-enoyl-[acp] <-> (3R)-3-Hydroxydecanoyl-[acyl-carrier protein] | intracellular | 2.3.1.85, 2.3.1.86, 4.2.1.58, 4.2.1.59, 4.2.1.60, 4.2.1.61 | trd_0661 | -
(3R)-3-Hydroxyoctanoyl-[acyl-carrier-protein]:NADP+ oxidoreductase | H(+) + 3-Oxooctanoyl-[acp] + NADPH <-> (3R)-3-Hydroxyoctanoyl-[acyl-carrier protein] + NADP(+) | intracellular | 1.1.1.100, 2.3.1.85, 2.3.1.86 | trd_0298 or trd_0910 or trd_1621 or trd_A0087 or trd_A0932 | -
(3R)-3-Hydroxybutanoyl-[acyl-carrier-protein] hydro-lyase | H2O + trans-Oct-2-enoyl-[acp] <-> (3R)-3-Hydroxyoctanoyl-[acyl-carrier protein] | intracellular | 2.3.1.85, 2.3.1.86, 4.2.1.58, 4.2.1.59, 4.2.1.61 | trd_0661 | -
(3R)-3-Hydroxyhexanoyl-[acyl-carrier-protein]:NADP+ oxidoreductase | H(+) + 3-Oxohexanoyl-[acp] + NADPH <-> (R)-3-Hydroxyhexanoyl-[acp] + NADP(+) | intracellular | 1.1.1.100, 2.3.1.85, 2.3.1.86 | trd_0298 or trd_0910 or trd_1621 or trd_A0087 or trd_A0932 | -
(3R)-3-Hydroxybutanoyl-[acyl-carrier-protein] hydro-lyase | H2O + trans-Hex-2-enoyl-[acp] <-> (R)-3-Hydroxyhexanoyl-[acp] | intracellular | 2.3.1.85, 2.3.1.86, 4.2.1.58, 4.2.1.59 | trd_0661 | -
(3R)-3-Hydroxybutanoyl-[acyl-carrier protein]:NADP+ oxidoreductase | H(+) + acetoacetyl-[acyl-carrier protein] + NADPH <-> NADP(+) + (3R)-3-Hydroxybutanoyl-[acyl-carrier protein] | intracellular | 1.1.1.100, 2.3.1.85, 2.3.1.86 | trd_0298 or trd_0910 or trd_1621 or trd_A0087 or trd_A0932 | -
(3R)-3-Hydroxybutanoyl-[acyl-carrier-protein] hydro-lyase | H2O + But-2-enoyl-[acyl-carrier protein] <-> (3R)-3-Hydroxybutanoyl-[acyl-carrier protein] | intracellular | 4.2.1.58, 4.2.1.59 | trd_0661 | -
acetyl-CoA:[acyl-carrier-protein] S-acetyltransferase | CoA + acetyl-[acyl-carrier protein] <-> acetyl-CoA(4-) + holo-[acyl-carrier protein] | intracellular | 2.3.1.179, 2.3.1.180, 2.3.1.38, 2.3.1.41, 2.3.1.85, 2.3.1.86 | trd_1623 | -
R07762 | CO(2) + 3-Oxostearoyl-[acp] + holo-[acyl-carrier protein] <-> carboxyacetyl-[acyl-carrier protein] + palmitoyl-[acyl-carrier protein] | intracellular | 2.3.1.179, 2.3.1.199, 2.3.1.41 | trd_0527 or trd_0797 or trd_A0447 | -
Acyl-[acyl-carrier-protein]:malonyl-[acyl-carrier-protein] C-acyltransferase (decarboxylating) | acetyl-[acyl-carrier protein] + carboxyacetyl-[acyl-carrier protein] <-> acetoacetyl-[acyl-carrier protein] + CO(2) + holo-[acyl-carrier protein] | intracellular | 2.3.1.179, 2.3.1.180, 2.3.1.41, 2.3.1.85, 2.3.1.86 | trd_1623 or trd_0527 or trd_0797 or trd_A0447 | -
Tetradecanoyl-[acyl-carrier protein]:malonyl-[acyl-carrier-protein] C-acyltransferase (decarboxylating) | CO(2) + 3-oxopalmitoyl-[acyl-carrier protein] + holo-[acyl-carrier protein] <-> carboxyacetyl-[acyl-carrier protein] + myristoyl-[acyl-carrier protein] | intracellular | 2.3.1.179, 2.3.1.180, 2.3.1.41, 2.3.1.85, 2.3.1.86 | trd_0527 or trd_0797 or trd_A0447 | -
dodecanoyl-[acyl-carrier-protein]:malonyl-[acyl-carrier-protein] C-acyltransferase (decarboxylating) | CO(2) + 3-Oxotetradecanoyl-[acp] + holo-[acyl-carrier protein] <-> carboxyacetyl-[acyl-carrier protein] + a dodecanoyl-[acp] | intracellular | 2.3.1.179, 2.3.1.180, 2.3.1.41, 2.3.1.85, 2.3.1.86 | trd_0527 or trd_0797 or trd_A0447 | -
Dodecanoyl-[acyl-carrier-protein] hydrolase | H2O + a dodecanoyl-[acp] <-> H(+) + laurate + holo-[acyl-carrier protein] | intracellular | 3.1.2.14, 3.1.2.21 | - | -
Decanoyl-[acyl-carrier protein]:malonyl-[acyl-carrier-protein] C-acyltransferase (decarboxylating) | CO(2) + 3-Oxododecanoyl-[acp] + holo-[acyl-carrier protein] <-> decanoyl-[acyl-carrier protein] + carboxyacetyl-[acyl-carrier protein] | intracellular | 2.3.1.179, 2.3.1.180, 2.3.1.41, 2.3.1.85, 2.3.1.86 | trd_0527 or trd_0797 or trd_A0447 | -
Octanoyl-[acyl-carrier protein]:malonyl-[acyl-carrier-protein] C-acyltransferase (decarboxylating) | CO(2) + 3-Oxodecanoyl-[acp] + holo-[acyl-carrier protein] <-> carboxyacetyl-[acyl-carrier protein] + octanoyl-[acyl-carrier protein] | intracellular | 2.3.1.179, 2.3.1.180, 2.3.1.41, 2.3.1.85, 2.3.1.86 | trd_0527 or trd_0797 or trd_A0447 | -
hexanoyl-[acyl-carrier protein]:malonyl-[acyl-carrier-protein] C-acyltransferase (decarboxylating) | CO(2) + 3-Oxooctanoyl-[acp] + holo-[acyl-carrier protein] <-> carboxyacetyl-[acyl-carrier protein] + Hexanoyl-[acp] | intracellular | 2.3.1.179, 2.3.1.180, 2.3.1.41, 2.3.1.85, 2.3.1.86 | trd_0527 or trd_0797 or trd_A0447 | -
butyryl-[acyl-carrier protein]:malonyl-[acyl-carrier-protein] C-acyltransferase (decarboxylating) | CO(2) + 3-Oxohexanoyl-[acp] + holo-[acyl-carrier protein] <-> carboxyacetyl-[acyl-carrier protein] + Butyryl-[acp] | intracellular | 2.3.1.179, 2.3.1.180, 2.3.1.41, 2.3.1.85, 2.3.1.86 | trd_0527 or trd_0797 or trd_A0447 | -
Malonyl-CoA:[acyl-carrier-protein] S-malonyltransferase | CoA + carboxyacetyl-[acyl-carrier protein] <-> malonyl-CoA(5-) + holo-[acyl-carrier protein] | intracellular | 2.3.1.0, 2.3.1.39, 2.3.1.85, 2.3.1.86 | trd_1622 or trd_A0446 | -
Acetyl-CoA:carbon-dioxide ligase (ADP-forming) | H(+) + malonyl-CoA(5-) + ADP + phosphate <-> acetyl-CoA(4-) + ATP + bicarbonate | intracellular | 6.4.1.2 | trd_0882 or trd_1260 or trd_1261 or trd_1620 or trd_1682 or trd_1699 or trd_A0778 | -
Palmitate:CoA ligase (AMP-forming) | diphosphate(3-) + AMP + palmitoyl-CoA <-> palmitate + CoA + ATP | intracellular | 6.2.1.12, 6.2.1.3 | trd_A0788 | -